One subsystem of Pseudomonas_aeruginosa_RSW8_SEED_model (liaochen1988/Source_code_for_Pseudomonas_Metabolomics_Paper), a genome-scale metabolic model of Pseudomonas aeruginosa: 13 reactions and 13 genes.
The model file names no subsystems; reactions are grouped by the subsystem or pathway that their identifiers have in BiGG, VMH, KEGG or MetaCyc, so a group may be only a fragment of its pathway.

- H2O + NAD + D-Erythrose4-phosphate → NADH + 2 H+ + 4-Phosphoerythronate in the cytosol_0. D-erythrose 4-phosphate:NAD+ oxidoreductase (EC 1.2.1.72), encoded by fig|287.6647.peg.1910 or fig|287.6647.peg.623.
- NAD + 4-Phosphoerythronate ⇌ NADH + H+ + 2-Oxo-3-hydroxy-4-phosphobutanoate in the cytosol_0. 4-phospho-D-erythronate:NAD+ 2-oxidoreductase (EC 1.1.1.290), encoded by fig|287.6647.peg.4370.
- 2-Oxoglutarate + 4-(Phosphonooxy)-threonine ⇌ L-Glutamate + 2-Oxo-3-hydroxy-4-phosphobutanoate in the cytosol_0. O-Phospho-4-hydroxy-L-threonine:2-oxoglutarate aminotransferase (EC 2.6.1.52), encoded by fig|287.6647.peg.1940.
- NAD + 4-(Phosphonooxy)-threonine ⇌ NADH + H+ + 2-Amino-3-oxo-4-phosphonooxybutyrate in the cytosol_0. NAD-dependent threonine 4-phosphate dehydrogenase (EC 1.1.1.262), encoded by (fig|287.6647.peg.666 or fig|287.6647.peg.3394) or (fig|287.6647.peg.666 or fig|287.6647.peg.3394).
- H+ + 2-Amino-3-oxo-4-phosphonooxybutyrate → CO2 + 3-Amino-2-oxopropyl phosphate in the cytosol_0. rxn05116, encoded by fig|287.6647.peg.3394 or fig|287.6647.peg.666.
- 1-deoxy-D-xylulose5-phosphate + 3-Amino-2-oxopropyl phosphate → 2 H2O + Phosphate + H+ + Pyridoxine phosphate in the cytosol_0. pyridoxine 5'-phosphate synthase (EC 2.6.99.2), encoded by fig|287.6647.peg.5004.
- ATP + Pyridoxol ⇌ ADP + H+ + Pyridoxine phosphate in the cytosol_0. ATP pyridoxine 5 phosphotransferase (EC 2.7.1.-, 2.7.1.35), encoded by fig|287.6647.peg.6560 or (fig|287.6647.peg.6539 or fig|287.6647.peg.3973).
- O2 + Pyridoxine phosphate → Pyridoxal phosphate + H2O2 in the cytosol_0. Pyridoxine 5-phosphate:oxygen oxidoreductase (deaminating) (EC 1.4.3.5), encoded by fig|287.6647.peg.4720.
- ATP + Pyridoxal ⇌ ADP + Pyridoxal phosphate + H+ in the cytosol_0. ATP:pyridoxal 5'-phosphotransferase (EC 2.7.1.35), encoded by fig|287.6647.peg.6560 or (fig|287.6647.peg.3973 or fig|287.6647.peg.6539).
- H2O + 4-(Phosphonooxy)-threonine → Phosphate + 4-Hydroxy-L-threonine in the cytosol_0. O-Phospho-4-hydroxy-L-threonine phospho-lyase (adding water) (EC 4.2.3.1), encoded by fig|287.6647.peg.1345.
- ATP + PM ⇌ ADP + H+ + Pyridoxamine phosphate in the cytosol_0. ATP:pyridoxal 5'-phosphotransferase (EC 2.7.1.35), encoded by fig|287.6647.peg.6560 or (fig|287.6647.peg.6539 or fig|287.6647.peg.3973).
- H2O + O2 + Pyridoxamine phosphate → NH3 + Pyridoxal phosphate + H2O2 in the cytosol_0. Pyridoxamine-5'-phosphate:oxygen oxidoreductase (deaminating) (EC 1.4.3.5), encoded by fig|287.6647.peg.4720.
- O2 + Pyridoxol → H2O2 + Pyridoxal in the cytosol_0. Pyridoxine:oxygen oxidoreductase (deaminating) (EC 1.1.3.12, 1.4.3.5), encoded by fig|287.6647.peg.1373 or fig|287.6647.peg.1373.

Subsystem: Vitamin B6 metabolism